Metabolic pathways - Massilia antarctica (part 5 of 9)
KEGG pathway manc01100
Organism: Massilia antarctica (Prokaryotes > Bacteria > Betaproteobacteria > Massilia)
Genes are placed on KEGG's reference pathway by orthology. The organism may not use every step.

[Pimeloyl-ACP biosynthesis, BioC-BioH pathway, malonyl-ACP => pimeloyl-ACP (module M00572, partly present)]
Step 7: 3-Ketopimeloyl-[acp] methyl ester <=> 3-Hydroxypimeloyl-[acp] methyl ester. 3-Ketopimeloyl-[acp] methyl ester + NADPH + H+ <=> 3-Hydroxypimeloyl-[acp] methyl ester + NADP+ (R10120, EC 1.1.1.100). Catalysed by 3-oxoacyl-[acyl-carrier protein] reductase: fabG, IV454_20110, IV454_20145, IV454_20175.
Step 8: 3-Hydroxypimeloyl-[acp] methyl ester <=> Enoylpimeloyl-[acp] methyl ester. 3-Hydroxypimeloyl-[acp] methyl ester <=> Enoylpimeloyl-[acp] methyl ester + H2O (R10121, EC 4.2.1.59). Catalysed by 3-hydroxyacyl-[acyl-carrier-protein] dehydratase: fabZ.
Step 9: Enoylpimeloyl-[acp] methyl ester <=> Pimeloyl-[acyl-carrier protein] methyl ester. Reaction R10122. No gene is listed for this step.
Step 10: Pimeloyl-[acyl-carrier protein] methyl ester <=> Pimeloyl-[acyl-carrier protein]. Reaction R09725. No gene is listed for this step.

[De novo pyrimidine biosynthesis, glutamine (+ PRPP) => UMP (module M00051, partly present)]
Step 1: L-Glutamine <=> Carbamoyl phosphate. 2 ATP + L-Glutamine + HCO3- + H2O <=> 2 ADP + Orthophosphate + L-Glutamate + Carbamoyl phosphate (R00575, EC 6.3.5.5). Catalysed by carbamoyl-phosphate synthase large subunit: carB (IV454_19980), carB (IV454_22680); carbamoyl-phosphate synthase small subunit: carA (IV454_19975), carA (IV454_22675).
Step 2: Carbamoyl phosphate <=> N-Carbamoyl-L-aspartate. Carbamoyl phosphate + L-Aspartate <=> Orthophosphate + N-Carbamoyl-L-aspartate (R01397, EC 2.1.3.2). Catalysed by aspartate carbamoyltransferase catalytic subunit: IV454_03070.
Step 3: N-Carbamoyl-L-aspartate <=> (S)-Dihydroorotate. (S)-Dihydroorotate + H2O <=> N-Carbamoyl-L-aspartate (R01993, EC 3.5.2.3). Catalysed by dihydroorotase: IV454_03065, pyrC (IV454_05805).
Step 4: (S)-Dihydroorotate <=> Orotate. (S)-Dihydroorotate + Quinone <=> Orotate + Hydroquinone (R01868, EC 1.3.5.2). Catalysed by dihydroorotate dehydrogenase: IV454_01210.
Step 5: Orotate + 5-Phospho-alpha-D-ribose 1-diphosphate <=> Orotidine 5'-phosphate. Orotidine 5'-phosphate + Diphosphate <=> Orotate + 5-Phospho-alpha-D-ribose 1-diphosphate (R01870, EC 2.4.2.10). Catalysed by orotate phosphoribosyltransferase: pyrE (IV454_12840).
Step 6: Orotidine 5'-phosphate <=> UMP. Orotidine 5'-phosphate <=> UMP + CO2 (R00965, EC 4.1.1.23). Catalysed by orotidine-5'-phosphate decarboxylase: pyrF (IV454_15375).

[Leucine degradation, leucine => acetoacetate + acetyl-CoA (module M00036, partly present)]
Step 1: L-Leucine <=> 4-Methyl-2-oxopentanoate. L-Leucine + 2-Oxoglutarate <=> 4-Methyl-2-oxopentanoate + L-Glutamate (R01090, EC 2.6.1.42). Catalysed by branched-chain amino acid aminotransferase: IV454_29690.
Step 2: 4-Methyl-2-oxopentanoate + Enzyme N6-(lipoyl)lysine => [Dihydrolipoyllysine-residue (2-methylpropanoyl)transferase] S-(3-methylbutanoyl)dihydrolipoyllysine. Reaction R07601 then R07602. No gene is listed for this step.
Step 3: [Dihydrolipoyllysine-residue (2-methylpropanoyl)transferase] S-(3-methylbutanoyl)dihydrolipoyllysine <=> 3-Methylbutanoyl-CoA + Enzyme N6-(dihydrolipoyl)lysine. Reaction R04097. No gene is listed for this step.
Step 4: Enzyme N6-(dihydrolipoyl)lysine <=> Enzyme N6-(lipoyl)lysine. Reaction R07618 (lpdA, IV454_06790), as in step 6 of module M00009.
Step 5: From the product of step 3: 3-Methylbutanoyl-CoA <=> 3-Methylcrotonyl-CoA. 3-Methylbutanoyl-CoA + FAD <=> 3-Methylcrotonyl-CoA + FADH2 (R04095, EC 1.3.8.4, 1.3.8.7). Catalysed by acyl-CoA dehydrogenase: IV454_21985; isovaleryl-CoA dehydrogenase: IV454_07065.
Step 6: 3-Methylcrotonyl-CoA <=> 3-Methylglutaconyl-CoA. ATP + 3-Methylcrotonyl-CoA + HCO3- <=> ADP + Orthophosphate + 3-Methylglutaconyl-CoA (R04138, EC 6.4.1.4). Catalysed by 3-methylcrotonyl-CoA carboxylase alpha subunit: IV454_07345; 3-methylcrotonyl-CoA carboxylase beta subunit: IV454_07315.
Step 7: 3-Methylglutaconyl-CoA <=> (S)-3-Hydroxy-3-methylglutaryl-CoA. (S)-3-Hydroxy-3-methylglutaryl-CoA <=> 3-Methylglutaconyl-CoA + H2O (R02085, EC 4.2.1.18). Catalysed by methylglutaconyl-CoA hydratase: IV454_07320.
Step 8: (S)-3-Hydroxy-3-methylglutaryl-CoA <=> Acetoacetate. (S)-3-Hydroxy-3-methylglutaryl-CoA <=> Acetyl-CoA + Acetoacetate (R01360, EC 4.1.3.4). Catalysed by hydroxymethylglutaryl-CoA lyase: IV454_07355.

[Thiamine biosynthesis, prokaryotes, AIR (+ DXP/tyrosine) => TMP/TPP (module M00127, partly present)]
Step 1: Sulfur-carrier protein <=> Adenylyl-[sulfur-carrier protein]. Reaction R07459. No gene is listed for this step.
Step 2: Adenylyl-[sulfur-carrier protein] <=> Thiocarboxy-[sulfur-carrier protein]. Reaction R07461. No gene is listed for this step.
Step 3: New starting compound: L-Tyrosine <=> Iminoglycine. Reaction R10246. No gene is listed for this step.
Step 4: 1-Deoxy-D-xylulose 5-phosphate + Iminoglycine + Thiocarboxy-[sulfur-carrier protein] <=> 2-[(2R,5Z)-2-Carboxy-4-methylthiazol-5(2H)-ylidene]ethyl phosphate. 1-Deoxy-D-xylulose 5-phosphate + Iminoglycine + Thiocarboxy-[sulfur-carrier protein] <=> 2-[(2R,5Z)-2-Carboxy-4-methylthiazol-5(2H)-ylidene]ethyl phosphate + Sulfur-carrier protein + 2 H2O (R10247, EC 2.8.1.10). Catalysed by thiazole synthase: IV454_13320.
Step 5: 2-[(2R,5Z)-2-Carboxy-4-methylthiazol-5(2H)-ylidene]ethyl phosphate <=> 2-(2-Carboxy-4-methylthiazol-5-yl)ethyl phosphate. Reaction R09977. No gene is listed for this step.
Step 6: New starting compound: Aminoimidazole ribotide <=> 4-Amino-2-methyl-5-(phosphooxymethyl)pyrimidine. Aminoimidazole ribotide + S-Adenosyl-L-methionine <=> 4-Amino-2-methyl-5-(phosphooxymethyl)pyrimidine + 5'-Deoxyadenosine + L-Methionine + Formate + CO (R03472, EC 4.1.99.17). Catalysed by phosphomethylpyrimidine synthase: thiC (IV454_13310).
Step 7: 4-Amino-2-methyl-5-(phosphooxymethyl)pyrimidine <=> 4-Amino-5-hydroxymethyl-2-methylpyrimidine diphosphate. ATP + 4-Amino-2-methyl-5-(phosphooxymethyl)pyrimidine <=> ADP + 4-Amino-5-hydroxymethyl-2-methylpyrimidine diphosphate (R04509, EC 2.7.4.7). Catalysed by hydroxymethylpyrimidine/phosphomethylpyrimidine kinase: IV454_03130, IV454_13325.
Step 8: 4-Amino-5-hydroxymethyl-2-methylpyrimidine diphosphate + 2-(2-Carboxy-4-methylthiazol-5-yl)ethyl phosphate <=> Thiamin monophosphate. 4-Amino-5-hydroxymethyl-2-methylpyrimidine diphosphate + 2-(2-Carboxy-4-methylthiazol-5-yl)ethyl phosphate <=> Thiamin monophosphate + Diphosphate + CO2 (R10712, EC 2.5.1.3). Catalysed by thiamine-phosphate pyrophosphorylase: IV454_13330.
Step 9: Thiamin monophosphate <=> Thiamin diphosphate. ATP + Thiamin monophosphate <=> ADP + Thiamin diphosphate (R00617, EC 2.7.4.16). Catalysed by thiamine-monophosphate kinase: thiL (IV454_04120).

[Pyridoxal phosphate biosynthesis, erythrose-4P => pyridoxal-P (module M00124, partly present)]
Step 1: D-Erythrose 4-phosphate <=> 4-Phospho-D-erythronate. Reaction R01825. No gene is listed for this step.
Step 2: 4-Phospho-D-erythronate <=> 2-Oxo-3-hydroxy-4-phosphobutanoate. Reaction R04210. No gene is listed for this step.
Step 3: 2-Oxo-3-hydroxy-4-phosphobutanoate <=> O-Phospho-4-hydroxy-L-threonine. O-Phospho-4-hydroxy-L-threonine + 2-Oxoglutarate <=> 2-Oxo-3-hydroxy-4-phosphobutanoate + L-Glutamate (R05085, EC 2.6.1.52). Catalysed by phosphoserine aminotransferase: serC.
Step 4: O-Phospho-4-hydroxy-L-threonine <=> 2-Amino-3-oxo-4-phosphonooxybutyrate. O-Phospho-4-hydroxy-L-threonine + NAD+ <=> 2-Amino-3-oxo-4-phosphonooxybutyrate + NADH + H+ (R05681, EC 1.1.1.262). Catalysed by 4-hydroxythreonine-4-phosphate dehydrogenase: pdxA (IV454_05330).
Step 5: 2-Amino-3-oxo-4-phosphonooxybutyrate <=> 3-Amino-2-oxopropyl phosphate. 2-Amino-3-oxo-4-phosphonooxybutyrate <=> 3-Amino-2-oxopropyl phosphate + CO2 (R07406, EC 1.1.1.262). Catalysed by 4-hydroxythreonine-4-phosphate dehydrogenase: pdxA.
Step 6: 3-Amino-2-oxopropyl phosphate <=> Pyridoxine phosphate. 3-Amino-2-oxopropyl phosphate + 1-Deoxy-D-xylulose 5-phosphate <=> Pyridoxine phosphate + Orthophosphate + 2 H2O (R05838, EC 2.6.99.2). Catalysed by pyridoxine 5-phosphate synthase: pdxJ (IV454_18500).
Step 7: Pyridoxine phosphate <=> Pyridoxal phosphate. Pyridoxine phosphate + Oxygen <=> Hydrogen peroxide + Pyridoxal phosphate (R00278, EC 1.4.3.5). Catalysed by pyridoxamine 5'-phosphate oxidase: pdxH (IV454_04205).

[NAD biosynthesis, tryptophan => quinolinate => NAD (module M00912, partly present)]
Step 1: L-Tryptophan <=> L-Formylkynurenine. L-Tryptophan + Oxygen <=> L-Formylkynurenine (R00678, EC 1.13.11.11). Catalysed by tryptophan 2,3-dioxygenase: kynA (IV454_17955).
Step 2: L-Formylkynurenine <=> L-Kynurenine. Reaction R01959. No gene is listed for this step.
Step 3: L-Kynurenine <=> 3-Hydroxy-L-kynurenine. Reaction R01960. No gene is listed for this step.
Step 4: 3-Hydroxy-L-kynurenine <=> 3-Hydroxyanthranilate. 3-Hydroxy-L-kynurenine + H2O <=> 3-Hydroxyanthranilate + L-Alanine (R02668, EC 3.7.1.3). Catalysed by kynureninase: kynU (IV454_17960).
Step 5: 3-Hydroxyanthranilate <=> 2-Amino-3-carboxymuconate semialdehyde. Reaction R02665. No gene is listed for this step.
Step 6: 2-Amino-3-carboxymuconate semialdehyde <=> Quinolinate. Quinolinate + H2O <=> 2-Amino-3-carboxymuconate semialdehyde (R04293). Non-enzymatic.
Step 7: Quinolinate <=> Nicotinate D-ribonucleotide. Reaction R03348 (IV454_23365), as in step 3 of module M00115.
Step 8: Nicotinate D-ribonucleotide <=> Deamino-NAD+. Reaction R03005 (IV454_02210, IV454_19665), as in step 4 of module M00115.
Step 9: Deamino-NAD+ <=> NAD+. Reaction R00257 (IV454_19660, IV454_28820), as in step 5 of module M00115.

[Ornithine biosynthesis, glutamate => ornithine (module M00028, partly present)]
Step 1: L-Glutamate <=> N-Acetyl-L-glutamate. Acetyl-CoA + L-Glutamate <=> CoA + N-Acetyl-L-glutamate (R00259, EC 2.3.1.1). Catalysed by glutamate N-acetyltransferase / amino-acid N-acetyltransferase: argJ (IV454_14070); amino-acid N-acetyltransferase: argA (IV454_00380).
Step 2: N-Acetyl-L-glutamate <=> N-Acetyl-L-glutamate 5-phosphate. ATP + N-Acetyl-L-glutamate <=> ADP + N-Acetyl-L-glutamate 5-phosphate (R02649, EC 2.7.2.8). Catalysed by acetylglutamate kinase: argB (IV454_08315).
Step 3: N-Acetyl-L-glutamate 5-phosphate <=> N-Acetyl-L-glutamate 5-semialdehyde. N-Acetyl-L-glutamate 5-semialdehyde + Orthophosphate + NADP+ <=> N-Acetyl-L-glutamate 5-phosphate + NADPH + H+ (R03443, EC 1.2.1.38). Catalysed by N-acetyl-gamma-glutamyl-phosphate reductase: IV454_13145.
Step 4: N-Acetyl-L-glutamate 5-semialdehyde <=> N-Acetylornithine. Reaction R02283. No gene is listed for this step.
Step 5: N-Acetylornithine <=> L-Ornithine. N-Acetylornithine + L-Glutamate <=> L-Ornithine + N-Acetyl-L-glutamate (R02282, EC 2.3.1.35). Catalysed by glutamate N-acetyltransferase / amino-acid N-acetyltransferase: argJ.

[ADP-LDmanHep biosynthesis, sedoheptulose-7P => ADP-LDmanHep (module M00064, partly present)]
Step 1: Sedoheptulose 7-phosphate <=> D-glycero-beta-D-manno-Heptose 7-phosphate (R05645, EC 5.3.1.28). Catalysed by D-sedoheptulose 7-phosphate isomerase: IV454_07400.
Step 2: D-glycero-beta-D-manno-Heptose 7-phosphate <=> D-glycero-beta-D-manno-Heptose 1,7-bisphosphate. ATP + D-glycero-beta-D-manno-Heptose 7-phosphate <=> ADP + D-glycero-beta-D-manno-Heptose 1,7-bisphosphate (R05646, EC 2.7.1.167). Catalysed by D-glycero-beta-D-manno-heptose-7-phosphate kinase: rfaE1 (IV454_16555).
Step 3: D-glycero-beta-D-manno-Heptose 1,7-bisphosphate <=> D-glycero-beta-D-manno-Heptose 1-phosphate. D-glycero-beta-D-manno-Heptose 1,7-bisphosphate + H2O <=> D-glycero-beta-D-manno-Heptose 1-phosphate + Orthophosphate (R05647, EC 3.1.3.82). Catalysed by D-glycero-D-manno-heptose 1,7-bisphosphate phosphatase: gmhB (IV454_02990), IV454_31645.
Step 4: D-glycero-beta-D-manno-Heptose 1-phosphate <=> ADP-D-glycero-beta-D-manno-heptose. ATP + D-glycero-beta-D-manno-Heptose 1-phosphate <=> Diphosphate + ADP-D-glycero-beta-D-manno-heptose (R05644, EC 2.7.7.70). Catalysed by D-glycero-beta-D-manno-heptose 1-phosphate adenylyltransferase: rfaE2 (IV454_13635).
Step 5: ADP-D-glycero-beta-D-manno-heptose <=> ADP-L-glycero-beta-D-manno-heptose. Reaction R05176. No gene is listed for this step.

[Tyrosine degradation, tyrosine => homogentisate (module M00044, partly present)]
Step 1: L-Tyrosine <=> 3-(4-Hydroxyphenyl)pyruvate. Reaction R00734 (IV454_06920, IV454_16515, IV454_31125), as in step 3 of module M00025.
Step 2: 3-(4-Hydroxyphenyl)pyruvate <=> Homogentisate. 3-(4-Hydroxyphenyl)pyruvate + Oxygen <=> Homogentisate + CO2 (R02521, EC 1.13.11.27). Catalysed by 4-hydroxyphenylpyruvate dioxygenase: hppD (IV454_09665).
Step 3: Homogentisate <=> 4-Maleylacetoacetate. Reaction R02519. No gene is listed for this step.
Step 4: 4-Maleylacetoacetate <=> 4-Fumarylacetoacetate (R03181, EC 5.2.1.2). Catalysed by maleylacetoacetate isomerase: maiA (IV454_31015).
Step 5: 4-Fumarylacetoacetate <=> Acetoacetate + Fumarate. Acetoacetate + Fumarate <=> 4-Fumarylacetoacetate + H2O (R01364, EC 3.7.1.2). Catalysed by fumarylacetoacetate (FAA) hydrolase: IV454_00980, IV454_31020.

[Violacein biosynthesis, tryptophan => violacein (module M00808, partly present)]
Step 1: L-Tryptophan <=> IPA imine. L-Tryptophan + Oxygen <=> IPA imine + Hydrogen peroxide (R11119, EC 1.4.3.-). Catalysed by tryptophan oxidase VioA: IV454_26305.
Step 2: IPA imine <=> Protodeoxyviolaceinic acid. 2 IPA imine <=> Protodeoxyviolaceinic acid (R11131). Catalysed by violacein biosynthesis protein VioB: vioB (IV454_26310).
Step 3: Protodeoxyviolaceinic acid <=> Protoviolaceinic acid. Protodeoxyviolaceinic acid + NADPH + Oxygen + H+ <=> Protoviolaceinic acid + NADP+ + H2O (R11134, EC 1.14.13.217). Catalysed by protodeoxyviolaceinate monooxygenase: IV454_26320.
Step 4: Protoviolaceinic acid <=> Violaceinic acid. Protoviolaceinic acid + Oxygen + NADPH + H+ <=> Violaceinic acid + NADP+ + H2O (R11135, EC 1.14.13.224). Catalysed by violacein synthase: IV454_26315.
Step 5: Violaceinic acid <=> Violacein. Violaceinic acid + Oxygen <=> Violacein + CO2 + H2O (R11136). Non-enzymatic.

[Proline metabolism (module M00972, partly present)]
Step 1: L-Ornithine <=> L-Glutamate 5-semialdehyde. L-Ornithine + 2-Oxoglutarate <=> L-Glutamate 5-semialdehyde + L-Glutamate (R00667, EC 2.6.1.13). Catalysed by ornithine--oxo-acid transaminase: IV454_20180.
Step 2: L-Glutamate 5-semialdehyde <=> (S)-1-Pyrroline-5-carboxylate. L-Glutamate 5-semialdehyde <=> (S)-1-Pyrroline-5-carboxylate + H2O (R03314). Non-enzymatic.
Step 3: (S)-1-Pyrroline-5-carboxylate <=> L-Proline. L-Proline + NAD+ <=> (S)-1-Pyrroline-5-carboxylate + NADH + H+ (R01248, EC 1.5.1.2). Catalysed by pyrroline-5-carboxylate reductase: IV454_13580. Alternatively: Reaction R01251 (IV454_13580), as in step 4 of module M00015.
Step 4: L-Proline <=> (S)-1-Pyrroline-5-carboxylate. Reaction R01253 (putA), as in step 1 of module M00970.

[CDP-Abe biosynthesis, Glc-1P => CDP-Abe (module M01030, partly present)]
Step 1: D-Glucose 1-phosphate <=> CDP-glucose. CTP + D-Glucose 1-phosphate <=> Diphosphate + CDP-glucose (R00956, EC 2.7.7.33). Catalysed by glucose-1-phosphate cytidylyltransferase: rfbF (IV454_00575).
Step 2: CDP-glucose <=> CDP-4-dehydro-6-deoxy-D-glucose. CDP-glucose <=> CDP-4-dehydro-6-deoxy-D-glucose + H2O (R02426, EC 4.2.1.45). Catalysed by CDP-glucose 4,6-dehydratase: rfbG (IV454_00580).
Step 3: CDP-4-dehydro-6-deoxy-D-glucose <=> CDP-4-dehydro-3,6-dideoxy-D-glucose. CDP-4-dehydro-3,6-dideoxy-D-glucose + NAD+ + H2O <=> CDP-4-dehydro-6-deoxy-D-glucose + NADH + H+ (R03391, EC 1.17.1.1). Catalysed by CDP-4-dehydro-6-deoxyglucose reductase, E3: IV454_15600. Alternatively: CDP-4-dehydro-3,6-dideoxy-D-glucose + NADP+ + H2O <=> CDP-4-dehydro-6-deoxy-D-glucose + NADPH + H+ (R03392, EC 1.17.1.1). Catalysed by CDP-4-dehydro-6-deoxyglucose reductase, E3: IV454_15600.
Step 4: CDP-4-dehydro-3,6-dideoxy-D-glucose <=> CDP-abequose. Reaction R08711. No gene is listed for this step.

[UDP-ManNAc3NAcA biosynthesis, UDP-GlcNAc => UDP-ManNAc3NAcA (module M01035, partly present)]
Step 1: UDP-N-acetyl-alpha-D-glucosamine <=> UDP-N-acetyl-2-amino-2-deoxy-D-glucuronate. Reaction R00421 (IV454_09050, IV454_17000, IV454_20545), as in step 1 of module M01036.
Step 2: UDP-N-acetyl-2-amino-2-deoxy-D-glucuronate <=> UDP-2-acetamido-2-deoxy-alpha-D-ribo-hex-3-uluronate. UDP-N-acetyl-2-amino-2-deoxy-D-glucuronate + NAD+ <=> UDP-2-acetamido-2-deoxy-alpha-D-ribo-hex-3-uluronate + NADH + H+ (R10140, EC 1.1.1.335). Catalysed by UDP-N-acetyl-2-amino-2-deoxyglucuronate dehydrogenase: IV454_20540.
Step 3: UDP-2-acetamido-2-deoxy-alpha-D-ribo-hex-3-uluronate <=> UDP-2-acetamido-3-amino-2,3-dideoxy-alpha-D-glucuronate. UDP-2-acetamido-2-deoxy-alpha-D-ribo-hex-3-uluronate + L-Glutamate <=> UDP-2-acetamido-3-amino-2,3-dideoxy-alpha-D-glucuronate + 2-Oxoglutarate (R10141, EC 2.6.1.98). Catalysed by UDP-2-acetamido-2-deoxy-ribo-hexuluronate aminotransferase: IV454_20530.
Step 4: UDP-2-acetamido-3-amino-2,3-dideoxy-alpha-D-glucuronate <=> UDP-2,3-diacetamido-2,3-dideoxy-alpha-D-glucuronate. Acetyl-CoA + UDP-2-acetamido-3-amino-2,3-dideoxy-alpha-D-glucuronate <=> CoA + UDP-2,3-diacetamido-2,3-dideoxy-alpha-D-glucuronate (R10100, EC 2.3.1.201). Catalysed by UDP-2-acetamido-3-amino-2,3-dideoxy-glucuronate N-acetyltransferase: IV454_20535.
Step 5: UDP-2,3-diacetamido-2,3-dideoxy-alpha-D-glucuronate <=> UDP-2,3-diacetamido-2,3-dideoxy-alpha-D-mannuronate. Reaction R09600. No gene is listed for this step.

[Polyamine biosynthesis, arginine => agmatine => putrescine => spermidine (module M00133, partly present)]
Step 1: L-Arginine <=> Agmatine. L-Arginine <=> Agmatine + CO2 (R00566, EC 4.1.1.19). Catalysed by arginine decarboxylase: IV454_22660.
Step 2: Agmatine <=> Putrescine. Reaction R01157. No gene is listed for this step.
Step 3: New starting compound: S-Adenosyl-L-methionine <=> S-Adenosylmethioninamine. S-Adenosyl-L-methionine + H+ <=> S-Adenosylmethioninamine + CO2 (R00178, EC 4.1.1.50). Catalysed by S-adenosylmethionine decarboxylase: speD (IV454_15690).
Step 4: S-Adenosylmethioninamine + Putrescine <=> Spermidine. S-Adenosylmethioninamine + Putrescine <=> 5'-Methylthioadenosine + Spermidine (R01920, EC 2.5.1.16). Catalysed by spermidine synthase: IV454_15715, IV454_28415.

[C1-unit interconversion, prokaryotes (module M00140, partly present)]
Step 1: Tetrahydrofolate <=> 5,10-Methylenetetrahydrofolate. Reaction R00945 (IV454_30130), as in step 6 of module M00532.
Step 2: 5,10-Methylenetetrahydrofolate <=> 5,10-Methenyltetrahydrofolate. 5,10-Methylenetetrahydrofolate + NADP+ <=> 5,10-Methenyltetrahydrofolate + NADPH (R01220, EC 1.5.1.5). Catalysed by methylenetetrahydrofolate dehydrogenase (NADP+) / methenyltetrahydrofolate cyclohydrolase: folD (IV454_01640).
Step 3: 5,10-Methenyltetrahydrofolate <=> 10-Formyltetrahydrofolate. 5,10-Methenyltetrahydrofolate + H2O <=> 10-Formyltetrahydrofolate + H+ (R01655, EC 3.5.4.9). Catalysed by methylenetetrahydrofolate dehydrogenase (NADP+) / methenyltetrahydrofolate cyclohydrolase: folD.
Step 4: 10-Formyltetrahydrofolate <=> Tetrahydrofolate. Reaction R00943. No gene is listed for this step.

[Pantothenate biosynthesis, valine/L-aspartate => pantothenate (module M00119, partly present)]
Step 1: L-Valine <=> 3-Methyl-2-oxobutanoic acid. Reaction R01214 (IV454_29690), as in step 5 of module M00019.
Step 2: 3-Methyl-2-oxobutanoic acid <=> 2-Dehydropantoate. 5,10-Methylenetetrahydrofolate + 3-Methyl-2-oxobutanoic acid + H2O <=> Tetrahydrofolate + 2-Dehydropantoate (R01226, EC 2.1.2.11). Catalysed by 3-methyl-2-oxobutanoate hydroxymethyltransferase: panB (IV454_04575).
Step 3: 2-Dehydropantoate <=> (R)-Pantoate. Reaction R02472. No gene is listed for this step.
Step 4: New starting compound: L-Aspartate <=> beta-Alanine. Reaction R00489. No gene is listed for this step.
Step 5: (R)-Pantoate + beta-Alanine <=> Pantothenate. ATP + (R)-Pantoate + beta-Alanine <=> AMP + Diphosphate + Pantothenate (R02473, EC 6.3.2.1). Catalysed by pantoate--beta-alanine ligase: IV454_18055.

[Entner-Doudoroff pathway, glucose-6P => glyceraldehyde-3P + pyruvate (module M00008, partly present)]
Step 1: beta-D-Glucose 6-phosphate <=> D-Glucono-1,5-lactone 6-phosphate. Reaction R02736 (zwf), as in step 1 of module M00004.
Step 2: D-Glucono-1,5-lactone 6-phosphate <=> 6-Phospho-D-gluconate. Reaction R02035. No gene is listed for this step.
Step 3: 6-Phospho-D-gluconate <=> 2-Dehydro-3-deoxy-6-phospho-D-gluconate. 6-Phospho-D-gluconate <=> 2-Dehydro-3-deoxy-6-phospho-D-gluconate + H2O (R02036, EC 4.2.1.12). Catalysed by phosphogluconate dehydratase: IV454_15485.
Step 4: 2-Dehydro-3-deoxy-6-phospho-D-gluconate <=> D-Glyceraldehyde 3-phosphate + Pyruvate (R05605, EC 4.1.2.14). Catalysed by 2-dehydro-3-deoxyphosphogluconate aldolase / (4S)-4-hydroxy-2-oxoglutarate aldolase: eda (IV454_15490).

[Isoleucine biosynthesis, pyruvate => 2-oxobutanoate (module M00535, partly present)]
Step 1: Pyruvate <=> (R)-2-Methylmalate. Reaction R07399. No gene is listed for this step.
Step 2: (R)-2-Methylmalate <=> 2-Methylmaleate. (R)-2-Methylmalate <=> 2-Methylmaleate + H2O (R03896, EC 4.2.1.35). Catalysed by 3-isopropylmalate/(R)-2-methylmalate dehydratase large subunit: leuC; 3-isopropylmalate/(R)-2-methylmalate dehydratase small subunit: leuD.
Step 3: 2-Methylmaleate <=> D-erythro-3-Methylmalate. 2-Methylmaleate + H2O <=> D-erythro-3-Methylmalate (R03898, EC 4.2.1.35). Catalysed by 3-isopropylmalate/(R)-2-methylmalate dehydratase large subunit: leuC; 3-isopropylmalate/(R)-2-methylmalate dehydratase small subunit: leuD.
Step 4: D-erythro-3-Methylmalate <=> 2-Oxobutanoate. 2-Oxobutanoate + CO2 + NADH + H+ <=> D-erythro-3-Methylmalate + NAD+ (R00994, EC 1.1.1.85). Catalysed by 3-isopropylmalate dehydrogenase: leuB.

[Thiamine salvage pathway, HMP/HET => TMP (module M00899, partly present)]
Step 1: 5-(2-Hydroxyethyl)-4-methylthiazole <=> 4-Methyl-5-(2-phosphooxyethyl)thiazole. Reaction R04448. No gene is listed for this step.
Step 2: New starting compound: 4-Amino-5-hydroxymethyl-2-methylpyrimidine <=> 4-Amino-2-methyl-5-(phosphooxymethyl)pyrimidine. ATP + 4-Amino-5-hydroxymethyl-2-methylpyrimidine <=> ADP + 4-Amino-2-methyl-5-(phosphooxymethyl)pyrimidine (R03471, EC 2.7.1.49). Catalysed by hydroxymethylpyrimidine/phosphomethylpyrimidine kinase: IV454_03130, IV454_13325.
Step 3: 4-Amino-2-methyl-5-(phosphooxymethyl)pyrimidine <=> 4-Amino-5-hydroxymethyl-2-methylpyrimidine diphosphate. Reaction R04509 (IV454_03130, IV454_13325), as in step 7 of module M00127.
Step 4: 4-Amino-5-hydroxymethyl-2-methylpyrimidine diphosphate + 4-Methyl-5-(2-phosphooxyethyl)thiazole <=> Thiamin monophosphate. 4-Amino-5-hydroxymethyl-2-methylpyrimidine diphosphate + 4-Methyl-5-(2-phosphooxyethyl)thiazole <=> Diphosphate + Thiamin monophosphate (R03223, EC 2.5.1.3). Catalysed by thiamine-phosphate pyrophosphorylase: IV454_13330.

[C10-C20 isoprenoid biosynthesis, bacteria (module M00364, partly present)]
Step 1: Dimethylallyl diphosphate + Isopentenyl diphosphate <=> Geranyl diphosphate. Dimethylallyl diphosphate + Isopentenyl diphosphate <=> Diphosphate + Geranyl diphosphate (R01658, EC 2.5.1.1). Catalysed by farnesyl diphosphate synthase: IV454_13470.
Step 2: Geranyl diphosphate + Isopentenyl diphosphate <=> trans,trans-Farnesyl diphosphate. Geranyl diphosphate + Isopentenyl diphosphate <=> Diphosphate + trans,trans-Farnesyl diphosphate (R02003, EC 2.5.1.10). Catalysed by farnesyl diphosphate synthase: IV454_13470.
Step 3: trans,trans-Farnesyl diphosphate + Isopentenyl diphosphate <=> Geranylgeranyl diphosphate. Reaction R02061. No gene is listed for this step.

[Acylglycerol degradation (module M00098, partly present)]
Step 1: Triacylglycerol <=> 1,2-Diacyl-sn-glycerol. Triacylglycerol + H2O <=> 1,2-Diacyl-sn-glycerol + Fatty acid (R02250, EC 3.1.1.3). Catalysed by triacylglycerol lipase: IV454_06595, IV454_31055.
Step 2: 1,2-Diacyl-sn-glycerol <=> 1-Acylglycerol. 1,2-Diacyl-sn-glycerol + H2O <=> 1-Acylglycerol + Fatty acid (R02687, EC 3.1.1.3). Catalysed by triacylglycerol lipase: IV454_06595, IV454_31055.
Step 3: 1-Acylglycerol <=> Glycerol. Reaction R01351. No gene is listed for this step.

[GDP-DDmanHep biosynthesis, sedoheptulose-7P => GDP-DDmanHep (module M01028, partly present)]
Step 1: Sedoheptulose 7-phosphate <=> D-glycero-alpha-D-manno-Heptose 7-phosphate (R09769, EC 5.3.1.28). Catalysed by D-sedoheptulose 7-phosphate isomerase: IV454_07400.
Step 2: D-glycero-alpha-D-manno-Heptose 7-phosphate <=> D-glycero-alpha-D-manno-Heptose 1,7-bisphosphate. Reaction R09770. No gene is listed for this step.
Step 3: D-glycero-alpha-D-manno-Heptose 1,7-bisphosphate <=> D-glycero-alpha-D-manno-Heptose 1-phosphate. D-glycero-alpha-D-manno-Heptose 1,7-bisphosphate + H2O <=> D-glycero-alpha-D-manno-Heptose 1-phosphate + Orthophosphate (R09771, EC 3.1.3.83). Catalysed by D-glycero-D-manno-heptose 1,7-bisphosphate phosphatase: gmhB, IV454_31645.
Step 4: D-glycero-alpha-D-manno-Heptose 1-phosphate <=> GDP-D-glycero-alpha-D-manno-heptose. Reaction R09772. No gene is listed for this step.

[Dimethylsulfoniopropionate (DMSP) degradation, demethylation pathway, DMSP => methanethiol (module M00990, partly present)]
Step 1: S,S-Dimethyl-beta-propiothetin <=> 3-(Methylthio)propanoate. Reaction R10333. No gene is listed for this step.
Step 2: 3-(Methylthio)propanoate <=> 3-(Methylthio)propanoyl-CoA. ATP + 3-(Methylthio)propanoate + CoA <=> AMP + Diphosphate + 3-(Methylthio)propanoyl-CoA (R10820, EC 6.2.1.44). Catalysed by 3-(methylthio)propionyl---CoA ligase: IV454_24495.
Step 3: 3-(Methylthio)propanoyl-CoA <=> 3-(Methylthio)acryloyl-CoA. 3-(Methylthio)propanoyl-CoA + Acceptor <=> 3-(Methylthio)acryloyl-CoA + Reduced acceptor (R11130, EC 1.3.99.41). Catalysed by 3-(methylsulfanyl)propanoyl-CoA dehydrogenase: IV454_11250, IV454_15815.
Step 4: 3-(Methylthio)acryloyl-CoA <=> Methanethiol + Acetaldehyde. Reaction R10936. No gene is listed for this step.

[Further reactions]
* Acetoacetyl-[acp] <=> (3R)-3-Hydroxybutanoyl-[acyl-carrier protein]. (3R)-3-Hydroxybutanoyl-[acyl-carrier protein] + NADP+ <=> Acetoacetyl-[acp] + NADPH + H+ (R04533, EC 1.1.1.100). Catalysed by 3-oxoacyl-[acyl-carrier protein] reductase: fabG, IV454_20110, IV454_20145, IV454_20175.
* (3R)-3-Hydroxybutanoyl-[acyl-carrier protein] <=> But-2-enoyl-[acyl-carrier protein]. (3R)-3-Hydroxybutanoyl-[acyl-carrier protein] <=> But-2-enoyl-[acyl-carrier protein] + H2O (R04428, EC 4.2.1.59). Catalysed by 3-hydroxyacyl-[acyl-carrier-protein] dehydratase: fabZ.
* Butyryl-[acp] + Malonyl-[acyl-carrier protein] <=> 3-Oxohexanoyl-[acp]. Butyryl-[acp] + Malonyl-[acyl-carrier protein] <=> 3-Oxohexanoyl-[acp] + CO2 + Acyl-carrier protein (R04952, EC 2.3.1.179, 2.3.1.41). Catalysed by 3-oxoacyl-[acyl-carrier-protein] synthase I: IV454_10460, IV454_20140, IV454_27290, IV454_31480; 3-oxoacyl-[acyl-carrier-protein] synthase II: fabF, IV454_20125, IV454_20130, IV454_20135, IV454_27275.
* 3-Oxohexanoyl-[acp] <=> (3R)-3-Hydroxyhexanoyl-[acyl-carrier protein]. (3R)-3-Hydroxyhexanoyl-[acyl-carrier protein] + NADP+ <=> 3-Oxohexanoyl-[acp] + NADPH + H+ (R04953, EC 1.1.1.100). Catalysed by 3-oxoacyl-[acyl-carrier protein] reductase: fabG, IV454_20110, IV454_20145, IV454_20175.
* (3R)-3-Hydroxyhexanoyl-[acyl-carrier protein] <=> trans-Hex-2-enoyl-[acp]. (3R)-3-Hydroxyhexanoyl-[acyl-carrier protein] <=> trans-Hex-2-enoyl-[acp] + H2O (R04954, EC 4.2.1.59). Catalysed by 3-hydroxyacyl-[acyl-carrier-protein] dehydratase: fabZ.
* Hexanoyl-[acp] + Malonyl-[acyl-carrier protein] <=> 3-Oxooctanoyl-[acp]. Hexanoyl-[acp] + Malonyl-[acyl-carrier protein] <=> 3-Oxooctanoyl-[acp] + CO2 + Acyl-carrier protein (R04957, EC 2.3.1.179, 2.3.1.41). Catalysed by 3-oxoacyl-[acyl-carrier-protein] synthase I: IV454_10460, IV454_20140, IV454_27290, IV454_31480; 3-oxoacyl-[acyl-carrier-protein] synthase II: fabF, IV454_20125, IV454_20130, IV454_20135, IV454_27275.
* 3-Oxooctanoyl-[acp] <=> (3R)-3-Hydroxyoctanoyl-[acyl-carrier protein]. (3R)-3-Hydroxyoctanoyl-[acyl-carrier protein] + NADP+ <=> 3-Oxooctanoyl-[acp] + NADPH + H+ (R04536, EC 1.1.1.100). Catalysed by 3-oxoacyl-[acyl-carrier protein] reductase: fabG, IV454_20110, IV454_20145, IV454_20175.
* (3R)-3-Hydroxyoctanoyl-[acyl-carrier protein] <=> trans-Oct-2-enoyl-[acp]. (3R)-3-Hydroxyoctanoyl-[acyl-carrier protein] <=> trans-Oct-2-enoyl-[acp] + H2O (R04537, EC 4.2.1.59). Catalysed by 3-hydroxyacyl-[acyl-carrier-protein] dehydratase: fabZ.
* Octanoyl-[acp] + Malonyl-[acyl-carrier protein] <=> 3-Oxodecanoyl-[acp]. Octanoyl-[acp] + Malonyl-[acyl-carrier protein] <=> 3-Oxodecanoyl-[acp] + CO2 + Acyl-carrier protein (R04960, EC 2.3.1.179, 2.3.1.41). Catalysed by 3-oxoacyl-[acyl-carrier-protein] synthase I: IV454_10460, IV454_20140, IV454_27290, IV454_31480; 3-oxoacyl-[acyl-carrier-protein] synthase II: fabF, IV454_20125, IV454_20130, IV454_20135, IV454_27275.
